AGORA2 Bifidobacterium sp MSTE12: CoA synthesis
Organism: Bifidobacterium sp MSTE12
8 reactions and 8 genes.

reaction | equation | compartment | EC | gene rule | PMID
acyl-carrier protein synthase | apoprotein + CoA -> acyl carrier protein + H+ + adenosine 3,5-bismonophosphate(4-) | cytosol | 2.7.8.7 | HMPREF1494_RS00965 | -
2 dehydropantoate 2 reductase | 2-Dehydropantoate + H+ + NADPH <-> NADP+ + (R)-Pantoate | cytosol | 1.1.1.169 | (HMPREF1494_RS00725 or HMPREF1494_RS10275) or HMPREF1494_RS02395 | -
Pantothenate Kinase | ATP + (R)-Pantothenate -> D-4-Phosphopantothenate + ADP + H+ | cytosol | 2.7.1.33 | HMPREF1494_RS02245 | -
Phosphopantothenate-Cysteine Ligase | D-4-Phosphopantothenate + ATP + L-cysteine -> N-((R)-4-Phosphopantothenoyl)-L-cysteine + AMP + H+ + Diphosphate | cytosol | 6.3.2.-, 6.3.2.5 | HMPREF1494_RS02250 | -
Phosphopantothenoylcysteine Decarboxylase | N-((R)-4-Phosphopantothenoyl)-L-cysteine + H+ -> CO2 + Pantetheine 4-phosphate | cytosol | 4.1.1.36 | HMPREF1494_RS02250 and HMPREF1494_RS02250 | -
Phosphopantetheine Adenylyltransferase (Ec 2.7.7.3) | ATP + H+ + Pantetheine 4-phosphate -> Dephospho-CoA + Diphosphate | cytosol | - | HMPREF1494_RS02850 | -
Dephospho Coenzyme A Kinase | ATP + Dephospho-CoA -> ADP + CoA + H+ | cytosol | 2.7.1.24 | HMPREF1494_RS03680 | -
(R)-4-Phosphopantothenate:L-Cysteine Ligase Ec:6.3.2.5 | D-4-Phosphopantothenate + CTP + L-cysteine -> N-((R)-4-Phosphopantothenoyl)-L-cysteine + CMP + H+ + Diphosphate | cytosol | 6.3.2.5 | HMPREF1494_RS02250 | -